Glutathione metabolism in Coprococcus catus (metagenomic species pangenome msp_0986)
Subsystem of Gut microbiome atlas model msp_0986, a genome-scale metabolic model of Coprococcus catus (metagenomic species pangenome msp_0986). It holds 5 reactions.
The model file names no subsystems; reactions are grouped by the subsystem or pathway that their identifiers have in BiGG, VMH, KEGG or MetaCyc, so a group may be only a fragment of its pathway.

reaction | equation | compartment | EC | gene rule | PMID
rxn00198: Isocitrate:NADP+ oxidoreductase (decarboxylating) | NADP + Isocitrate -> NADPH + CO2 + 2-Oxoglutarate | cytosol | 1.1.1.42 | - | -
rxn00350: glutathione hydralase (periplasmic) | H2O + GSH <-> L-Glutamate + Cys-Gly | cytosol | 2.3.2.2, 3.4.11.4 | - | -
rxn00650: membrane alanyl aminopeptidase | H2O + Cys-Gly <-> Glycine + L-Cysteine | cytosol | 3.4.11.2, 3.4.11.1, 3.4.11.23, 3.4.13.3 | - | -
rxn05952: (5-Glutamyl)-peptide:amino-acid 5-glutamyltransferase | GSH + L-Amino acid <-> Cys-Gly + (5-L-Glutamyl)-L-amino acid | cytosol | 2.3.2.2 | - | -
rxn12049: S-adenosylmethioninamine:cadaverine 3-aminopropyltransferase | S-Adenosylmethioninamine + Cadaverine -> H+ + 5-Methylthioadenosine + Aminopropylcadaverine | cytosol | 2.5.1.16 | - | -